1235829.3 (emmamglass/Bacterial_Pathogens_GENRE_Database), a genome-scale metabolic model of Streptococcus pyogenes A20: subsystems with one or two reactions
The model file names no subsystems; reactions are grouped by the subsystem or pathway that their identifiers have in BiGG, VMH, KEGG or MetaCyc, so a group may be only a fragment of its pathway.
The model names genes by KEGG entries, such as spy:SPy_1033. These are probably homologs, not this organism's own genes.

Lipoic acid metabolism
1. ATP:lipoate adenylyltransferase, EC 2.7.7.63
   (R)-Lipoic acid + ATP -> PPi + Lipoyl-AMP  (cytosol)
   Genes: spy:SPy_1033 or spy:SPy_1214 or plh:VT85_09320
2. rxn07585, EC 2.7.7.63
   Lipoyl-AMP + Apoprotein <-> AMP + Protein N6-(lipoyl)lysine + 2 H+  (cytosol)
   Genes: spy:SPy_1033 or spy:SPy_1214 or plh:VT85_09320

Ascorbate and aldarate metabolism
1. rxn07486, EC 2.7.1.69
   L-Ascorbate + Protein N-pros-phosphohistidine <-> L-Ascorbate 6-phosphate + Protein histidine  (cytosol)
   Genes: spy:SPy_0175 or spy:SPy_1950 or spm:spyM18_2016 or spz:M5005_Spy0150 or spy:SPy_1949 or spz:M5005_Spy0148 or spy:SPy_1952 or vpn:A21D_03954 or pih:UB51_09680
2. L-ascorbate 6-phosphate lactonase, EC 3.1.1.-
   H2O + L-Ascorbate 6-phosphate <-> 3-keto-L-gulonate-6-phosphate  (cytosol)
   Genes: spy:SPy_0182

Cyanoamino acid metabolism
1. (R)-Prunasin beta-D-glucohydrolase, EC 3.2.1.118
   H2O + (R)-Prunasin <-> Mandelonitrile + ALPHA-D-GLUCOSE  (cytosol)
   Genes: spy:SPy_1599 or noa:BKM31_32915
2. amygdalin beta-glucosidase, EC 3.2.1.117
   (R)-Prunasin + ALPHA-D-GLUCOSE <-> (R)-Amygdalin + H2O  (cytosol)
   Genes: spy:SPy_1599 or noa:BKM31_32915

Phenylpropanoid biosynthesis
1. Beta-D-Glucosyl-2-Coumarinate Glucohydrolase, EC 3.2.1.21
   beta-D-Glucosyl-2-coumarinate + H2O <-> 2-Coumarinate + beta-D-Glucose  (cytosol)
   Genes: spy:SPy_1599 or noa:BKM31_32915
2. S-Adenosyl-L-Methionine:Caffeoyl-Coa 3-O-Methyltransferase, EC 2.1.1.104
   5-Hydroxyferuloyl-CoA + S-Adenosyl-L-methionine <-> Sinapoyl-CoA + S-Adenosyl-homocysteine + H+  (cytosol)
   Genes: bsto:C0V70_03435

molybdenum cofactor biosynthesis
1. Adenylyl-Molybdopterin:Molybdate Molybdate Transferase (Amp-Forming), EC 2.10.1.1
   Molybdate + 5'-O-{[({[(5aR,8R,9aR)-2-amino-4-oxo-6-sulfanyl-7-sulfido-3,5,5a,8,9a,10-hexahydro-4H-pyrano[3,2-g]pteridin-8-yl]methoxy}phosphinato)oxy]phosphinato}adenosine + H+ <-> Mo-molybdopterin + H2O + AMP  (cytosol)
   Genes: iva:Isova_2221 or aai:AARI_04680

Lipopolysaccharide biosynthesis
1. CTP:3-deoxy-D-manno-octulosonate cytidylyltransferase, EC 2.7.7.38
   CTP + KDO -> CMP-KDO + PPi + H+  (cytosol)
   Genes: lyj:FKV23_08795

cyanate degradation
1. Carbonic acid hydro-lyase, EC 4.2.1.1
   H+ + H2CO3 <-> H2O + CO2  (cytosol)
   Genes: spy:SPy_0237

N-Glycan biosynthesis
1. GDPmannose:dolichyl-phosphate O-beta-D-mannosyltransferase, EC 2.4.1.83
   GDP-mannose + Dolichyl phosphate + H+ <-> Dolichyl phosphate D-mannose + GDP  (cytosol)
   Genes: asul:DFR86_08070 or msub:BK009_05120 or sol:Ssol_0974 or psf:PSE_3520

Caprolactam degradation
1. epsilon-Caprolactone lactonohydrolase, EC 3.1.1.-, 3.1.1.17
   2-Oxepanone + H2O -> 6-Hydroxyhexanoate + H+  (cytosol)
   Genes: spz:M5005_Spy1069 or sequ:Q426_07040 or lmoi:VV02_08280

Valine, leucine and isoleucine biosynthesis
1. Valine--Pyruvate Aminotransferase, EC 2.6.1.66
   L-Valine + Pyruvate <-> 3-Methyl-2-oxobutanoate + L-Alanine  (cytosol)
   Genes: spy:SPy_1779
2. 3-Carboxy-3-Hydroxy-4-Methylpentanoate 3-Methyl-2-Oxobutanoate-Lyase (Coa-Acetylating), EC 2.3.3.13, 4.1.3.12
   H2O + Acetyl-CoA + 3-Methyl-2-oxobutanoate -> 2-Isopropylmalate + CoA + H+  (cytosol)

citrate lyase activation
1. Atp:3'-Dephospho-Coa 5-Triphosphoribosyltransferase, EC 2.4.2.52, 2.7.8.25
   Dephospho-CoA + ATP <-> 2'-(5''-triphosphoribosyl)-3'-dephospho-CoA + Adenine  (cytosol)
   Genes: spy:SPy_1178 or lpse:FGL85_07390 or auh:AWM75_07060

Taurine and hypotaurine metabolism
1. Acetyl-Coa:Phosphate Acetyltransferase, EC 2.3.1.8
   Phosphate + Acetyl-CoA <-> Acetylphosphate + CoA  (cytosol)
   Genes: spy:SPy_1128
2. Acetate Kinase (Ec:2.7.2.1), EC 2.7.2.15
   ATP + Acetate <-> ADP + Acetylphosphate  (cytosol)
   Genes: achr:C2U31_11105 or spy:SPy_0109

Styrene degradation
1. Acrylamidase, EC 3.5.1.4
   Acrylamide + H2O -> Acrylate + NH3  (cytosol)
   Genes: vei:Veis_0353 or lagg:B0E33_10030 or spy:SPy_0902
2. rxn03704, EC 1.13.11.2
   3-Vinylcatechol + O2 -> 2-Hydroxy-6-oxoocta-2,4,7-trienoate + H+  (cytosol)
   Genes: too:C7K38_03785 or spy:SPy_2103

Tryptophan metabolism
1. Indole Acetamide Hydrolase, EC 3.5.1.4
   Indole-3-acetamide + H2O -> Indoleacetate + NH3  (cytosol)
   Genes: vei:Veis_0353 or lagg:B0E33_10030 or spy:SPy_0902
2. 2-Aminomuconate Aminohydrolase, EC 3.5.99.5
   o-Aminomuconate + H2O -> NH3 + 4-Oxalocrotonate  (cytosol)
   Genes: lyt:DWG18_05825

glycerol degradation V
1. Phosphoenolpyruvate:glycerone phosphotransferase, EC 2.7.1.121
   Glycerone + Phosphoenolpyruvate -> Pyruvate + Glycerone-phosphate  (cytosol)
   Genes: cai:Caci_1098 or oan:Oant_4071 or seq:SZO_05670 or mpro:BJP34_00205

Arachidonic acid metabolism
1. Glutathione: 15-HPETE oxidoreductase, EC 1.11.1.9
   15(S)-HPETE + 2 GSH -> Oxidized glutathione + 15(S)-HETE + H2O  (cytosol)
   Genes: hdn:Hden_1961 or spy:SPy_0605
2. Glutathione: 5-HPETE oxidoreductase, EC 1.11.1.9
   5(S)-HPETE + 2 GSH -> 5-HETE + H2O + Oxidized glutathione  (cytosol)
   Genes: hdn:Hden_1961 or spy:SPy_0605

Glycosphingolipid biosynthesis - ganglio series
1. N-Acetyl-D-galactosaminyl-(N-acetylneuraminyl)-D-galactosyl-D- glucosylceramide N-acetylhexosaminohydrolase, EC 3.2.1.52
   GM2 + H2O <-> N-Acetyl-beta-D-galactosamine + GM3  (cytosol)
   Genes: stv:V470_10735 or fbe:FF125_09250

pyruvate fermentation to acetate and lactate I
1. Pyruvate Dehydrogenase, EC 1.2.1.-, 1.2.1.M10, 1.2.4.1
   NAD + CoA + Pyruvate <-> NADH + CO2 + Acetyl-CoA  (cytosol)
   Genes: spy:SPy_1029 or spz:M5005_Spy0752 or spy:SPy_1031 or spy:SPy_1026

Biosynthesis of ansamycins
1. 1-deoxy-1-imino-D-erythrose 4-phosphate synthase, EC 2.2.1.1
   Aminofructose 6-phosphate + ribose-5-phosphate <-> Iminoerythrose 4-phosphate + Sedoheptulose7-phosphate  (cytosol)
   Genes: spy:SPy_1676 or apv:Apar_0129

Carbon fixation in photosynthetic organisms
1. Transketolase, Putative, EC 2.2.1.1
   D-fructose-6-phosphate + Glyceraldehyde3-phosphate <-> D-Xylulose5-phosphate + D-Erythrose4-phosphate  (cytosol)
   Genes: spy:SPy_1676 or apv:Apar_0129
2. Sedoheptulose 1,7-Bisphosphate D-Glyceraldehyde-3-Phosphate-Lyase, EC 4.1.2.-, 4.1.2.13
   Glycerone-phosphate + D-Erythrose4-phosphate <-> Sedoheptulose 1,7-bisphosphate  (cytosol)
   Genes: spy:SPy_1889

Naphthalene degradation
1. Alcohol:Nad+ Oxidoreductase, EC 1.1.1.1
   (2-Naphthyl)methanol + NAD <-> 2-Naphthaldehyde + NADH + H+  (cytosol)
   Genes: spy:SPy_0044 or spz:M5005_Spy0039 or std:SPPN_10495
2. 1-Hydroxymethylnaphthalene:Nad+ Oxidoreductase, EC 1.1.1.1
   1-Naphthalenemethanol + NAD <-> 1-Naphthaldehyde + NADH + H+  (cytosol)
   Genes: spy:SPy_0044 or spz:M5005_Spy0039 or std:SPPN_10495

Tyrosine metabolism
1. 3,4-Dihydroxyphenylglycolaldehyde Reductase, EC 1.1.1.1
   3,4-Dihydroxymandelaldehyde + NADH + H+ <-> 3,4-Dihydroxyphenylethyleneglycol + NAD  (cytosol)
   Genes: spy:SPy_0044 or spz:M5005_Spy0039 or std:SPPN_10495

Retinol metabolism
1. all-trans-13,14-dihydroretinol:acceptor 13,14-oxidoreductas, EC 1.3.99.23
   13,14-Dihydroretinol + A <-> Retinol + AH2  (cytosol)
   Genes: msj:MSSAC_0105
2. Retinol Dehydrogenase, EC 1.1.1.1, 1.1.1.105
   Retinol + NAD <-> Retinal + NADH + H+  (cytosol)
   Genes: spy:SPy_0044 or std:SPPN_10495 or anp:FK178_02555

superpathway of seleno-compound metabolism
1. O3-Acetyl-L-serine acetate-lyase (adding hydrogen sulfide), EC 2.5.1.47
   O-Acetyl-L-serine + Selenide <-> Acetate + Selenocysteine  (cytosol)
   Genes: spy:SPy_1618

Sphingolipid metabolism
1. Sulfatide sulfohydrolase, EC 3.1.6.1, 3.1.6.8
   Sulfatide + H2O <-> Cerebroside + Sulfate + H+  (cytosol)
   Genes: vir:X953_15095
2. R06099, EC 3.2.1.23
   LacCer + H2O <-> alpha-D-Galactose + Glucocerebroside  (cytosol)
   Genes: spy:SPy_1586

Steroid hormone biosynthesis
1. Estrone 3-sulfate sulfohydrolase, EC 3.1.6.1, 3.1.6.2
   Estrone 3-sulfate + H2O -> Estrone + Sulfate + H+  (cytosol)
   Genes: vir:X953_15095

Biosynthesis of unsaturated fatty acids
1. rxn07573, EC 1.1.1.-
   3-Oxostearoyl-CoA + NADPH + H+ <-> 3-Hydroxystearoyl-CoA + NADP  (cytosol)
   Genes: spy:SPy_1749 or spy:SPy_0440

Citrate cycle (TCA cycle)
1. Complex_II, EC 1.3.5.1
   Succinate + Q <-> QH2 + Fumarate  (cytosol)
   Genes: kin:AB182_14430 or lpd:AYR62_15150

superpathway of cytosolic glycolysis (plants), pyruvate dehydrogenase and TCA cycle
1. 2-Oxoglutarate dehydrogenase complex, EC 1.2.1.M9, 1.2.4.2, 1.8.1.4
   NAD + CoA + 2-Oxoglutarate <-> Succinyl-CoA + NADH + CO2  (cytosol)
   Genes: spy:SPy_1031

beta-Alanine metabolism
1. 3-Hydroxypropionyl-CoA hydro-lyase, EC 4.2.1.116, 4.2.1.17
   3-Hydroxypropanoyl-CoA <-> Acrylyl-CoA + H2O  (cytosol)
   Genes: dex:HWD60_13890

unsaturated, even numbered fatty acid beta-oxidation
1. Atech2, EC 4.2.1.119, 4.2.1.17, 4.2.1.55
   3-Hydroxybutanoyl-CoA <-> H2O + Crotonyl-CoA  (cytosol)
   Genes: dex:HWD60_13890

Zeatin biosynthesis
1. delta2-isopentenyl-diphosphate:tRNA isopentenyltransferase, EC 2.5.1.75
   tRNA + DMAPP <-> tRNA containing 6-isopentenyladenosine + PPi  (cytosol)
   Genes: spy:SPy_0921

enterobacterial common antigen biosynthesis
1. Udp-N-Acetyl-D-Glucosamine:Undecaprenyl-Phosphate N-Acetyl-D-Glucosamine Phosphotransferase, EC 2.7.8.33
   UDP-N-acetylglucosamine + Undecaprenylphosphate <-> Undecaprenyl diphospho N-acetyl-glucosamine + UMP  (cytosol)
   Genes: spya:A20_0286

Penicillin and cephalosporin biosynthesis
1. Penicillin hydrolase, EC 3.5.2.6
   Penam + H2O <-> Penicilloic acid + H+  (cytosol)
   Genes: sdg:SDE12394_07530 or spy:SPy_0012

Biosynthesis of vancomycin group antibiotics
1. rxn04482
   (S)-4-Hydroxymandelate + FMN <-> 4-Hydroxybenzoylformate + FMNH2  (cytosol)
   Genes: noe:CLI64_13360

trehalose degradation I (low osmolarity)
1. R06113, EC 3.2.1.122, 3.2.1.93
   H2O + Trehalose 6-phosphate <-> beta-D-Glucose + beta-D-Glucose 6-phosphate  (cytosol)
   Genes: spy:SPy_2096

Biotin metabolism
1. Biotin:CoA ligase (AMP-forming), EC 6.2.1.11, 6.3.4.10, 6.3.4.11
   BIOT + ATP -> Biotinyl-5-AMP + PPi  (cytosol)
   Genes: spy:SPy_1362
2. Biotinyl-5'-AMP:apo-[carboxylase] ligase (AMP-forming), EC 6.3.4.10, 6.3.4.11, 6.3.4.15
   Apo-[carboxylase] + Biotinyl-5-AMP <-> AMP + 2 H+ + Holo-[carboxylase]  (cytosol)
   Genes: spy:SPy_1362

lactose degradation II
1. 3-Ketolactose Hydrolase, EC 3.2.1.23
   3-Ketolactose + H2O <-> 3-Keto-beta-D-galactose + beta-D-Glucose  (cytosol)
   Genes: spy:SPy_1586

fatty acid salvage
1. octanoyl-CoA:malonyl-[acyl-carrier protein] C-heptanoyltransferase (decarboxylating, CoA-forming), EC 2.3.1.207
   Octanoyl-CoA + Malonyl-acyl-carrierprotein- <-> CoA + CO2 + 3-oxodecanoyl-acp  (cytosol)

lovastatin biosynthesis
1. Acyl-Coa:Malonyl-Coa C-Acyltransferase (Decarboxylating, Oxoacyl- And Enoyl-Reducing, Thioester-Hydrolysing), EC 2.3.1.161
   11 NADPH + S-Adenosyl-L-methionine + Acetyl-CoA + 18 H+ + 8 Malonyl-CoA -> Dihydromonacolin L + 6 H2O + 11 NADP + 9 CoA + 8 CO2 + S-Adenosyl-homocysteine  (cytosol)

poly(ribitol phosphate) wall teichoic acid biosynthesis I (B. subtilis)
1. Udp-N-Acetyl-D-Mannosamine:N-Acetyl-Beta-D-Glucosaminyldiphosphoundecaprenol Beta-1,4-N-Acetylmannosaminyltransferase, EC 2.4.1.187
   UDP-N-acetyl-D-mannosamine + Undecaprenyl diphospho N-acetyl-glucosamine <-> N-Acetyl-beta-D-mannosaminyl-1,4-N-acetyl-D- glucosaminyldiphosphoundecaprenol + UDP  (cytosol)

hydrogen sulfide biosynthesis II (mammalian)
1. rxn45238_c
   L-Cysteine <-> H2S + (2R)-2-azaniumyl-4-{[(2R)-2-azaniumyl-2-carboxylatoethyl]sulfanyl}butanoate  (cytosol)

oleate biosynthesis III (cyanobacteria)
1. glycerol-3-phosphate acyltransferase (C18:0)
   Glycerol-3-phosphate + Stearoyl-[acyl-carrier protein] <-> 1-octadecanoyl-sn-glycerol 3-phosphate + ACP  (cytosol)

L-proline biosynthesis II (from arginine)
1. L-Citrulline N5-carbamoyldihydrolase, EC 3.5.1.20
   H2O + 2 H+ + Citrulline <-> CO2 + NH3 + Ornithine  (cytosol)

6'-dechloromelleolide F biosynthesis
1. rxn43925_c
   Acetyl-CoA + 3 H+ + 3 Malonyl-CoA + ACP <-> H2O + 4 CoA + 3 CO2  (cytosol)

salicylate degradation III
1. Salicylate Carboxy-Lyase, EC 4.1.1.91
   H+ + SALC -> CO2 + Phenol  (cytosol)

peptidoglycan biosynthesis II (staphylococci)
1. RXN-11065, EC 3.4.16.4
   2 [N-acetylglucosamine-N-acetylmuramoyl-L-alanyl-D-glutamyl-L-lysyl-(Gly5)-D-alanyl-D-alanine]2 diphospho-undecaprenyl + 3 H2O -> N-acetylglucosamine--N-acetylmuramoyl-(tetrapeptide) diphospho-undecaprenol dimer with D,D cross-link (S. aureus) + 4 D-Alanine + Bactoprenyl diphosphate  (cytosol)
2. rxn44448_c
   2 [N-acetylglucosamine-N-acetylmuramoyl-L-alanyl-D-glutamyl-L-lysyl-(Gly5)-D-alanyl-D-alanine]2 diphospho-undecaprenyl <-> D-Alanine + N-acetylglucosamine--N-acetylmuramoyl-(tetrapeptide) diphospho-undecaprenol dimer with D,D cross-link (S. aureus)  (cytosol)

superpathway of coenzyme A biosynthesis III (mammals)
1. type III pantothenate kinase, EC 2.7.1.33
   ADP + H+ -> ATP + PAN  (cytosol)

rubber biosynthesis
1. Farnesyl Diphosphate:Isopentenyl Diphosphate Farnesyl Cistransferase, EC 2.5.1.-
   Isopentenyldiphosphate + Farnesyldiphosphate -> trans,trans,cis-Geranylgeranyl diphosphate + PPi + H+  (cytosol)

archaetidylserine and archaetidylethanolamine biosynthesis
1. rxn45744_c
   16 Oxidized-ferredoxins + (2S)-2,3-bis{[(3R,7R,11R)-3,7,11,15-tetramethylhexadecyl]oxy}propyl phosphate <-> 2,3-Bis-O-(geranylgeranyl)glycerol 1-phosphate + 16 Reduced-ferredoxins + 16 H+  (cytosol)

hydrogen production I
1. bifurcating [FeFe] hydrogenase, EC 1.12.1.4
   2 H2 + NAD + 2 Oxidized-ferredoxins <-> NADH + 3 H+ + 2 Reduced-ferredoxins  (cytosol)

nitrogen fixation I (ferredoxin)
1. NITROGENASE-RXN, EC 1.18.6.1
   N2 + 16 H2O + 16 ATP + 8 Reduced-ferredoxins <-> 16 ADP + 16 Phosphate + 2 NH3 + 6 H+ + H2 + 8 Oxidized-ferredoxins  (cytosol)

1,3-propanediol biosynthesis (engineered)
1. D-glucose transport in via proton symport
   D-Glucose [extracellular] + H+ [extracellular] <-> D-Glucose [cytosol] + H+ [cytosol]